S3_minglc_871_04-11-2021 (andreas-wagner-uzh/community-assembly-2022): genome-scale metabolic model of an organism or community that the file does not name
File S3_minglc_871_04-11-2021.xml in the GitHub repository andreas-wagner-uzh/community-assembly-2022.

The model has 2163 reactions, 5616 metabolites and 0 genes. Metabolites by compartment: cytosol 4836, periplasm 447, extracellular space 333.
The model file names no subsystems; reactions are grouped by the subsystem or pathway that their identifiers have in BiGG, VMH, KEGG or MetaCyc, so a group may be only a fragment of its pathway.

Subsystems (reactions, genes):
- Transport: 775, 0
- Reactions with no subsystem: 744, 0
- Exchange and demand reactions: 316, 0
- Arginine and proline metabolism: 14, 0
- Purine metabolism: 11, 0
- Pentose phosphate pathway: 10, 0
- Cysteine and methionine metabolism: 10, 0
- Tyrosine metabolism: 9, 0
- Phenylalanine metabolism: 9, 0
- Pyruvate metabolism: 8, 0
- Fructose and mannose metabolism: 8, 0
- Pyrimidine metabolism: 8, 0
- Glycine, serine and threonine metabolism: 8, 0
- Caffeine metabolism: 8, 0
- Benzoate degradation: 7, 0
- Aminobenzoate degradation: 6, 0
- beta-Alanine metabolism: 6, 0
- Histidine metabolism: 6, 0
- Amino sugar and nucleotide sugar metabolism: 6, 0
- Butanoate metabolism: 6, 0
- D-Arginine and D-ornithine metabolism: 6, 0
- Terpenoid backbone biosynthesis: 6, 0
- Glyoxylate and dicarboxylate metabolism: 6, 0
- Sulfur metabolism: 5, 0
- Lysine degradation: 5, 0
- Folate biosynthesis: 5, 0
- Pentose and glucuronate interconversions: 5, 0
- Glycolysis / Gluconeogenesis: 5, 0
- Ascorbate and aldarate metabolism: 5, 0
- Phenylpropanoid biosynthesis: 5, 0
- Methane metabolism: 5, 0
- Phenylalanine, tyrosine and tryptophan biosynthesis: 4, 0
- Primary bile acid biosynthesis: 4, 0
- Toluene degradation: 4, 0
- Nicotinate and nicotinamide metabolism: 4, 0
- Tryptophan metabolism: 4, 0
- Steroid hormone biosynthesis: 4, 0
- Pantothenate and CoA biosynthesis: 4, 0
- One carbon pool by folate: 4, 0
- Valine, leucine and isoleucine biosynthesis: 3, 0
- Xylene degradation: 3, 0
- Flavonoid biosynthesis: 3, 0
- Synthesis and degradation of ketone bodies: 3, 0
- Alanine, aspartate and glutamate metabolism: 3, 0
- Valine, leucine and isoleucine degradation: 3, 0
- Tropane, piperidine and pyridine alkaloid biosynthesis: 3, 0
- Riboflavin metabolism: 3, 0
- Taurine and hypotaurine metabolism: 3, 0
- Thiamine metabolism: 3, 0
- Porphyrin and chlorophyll metabolism: 3, 0
- Lysine biosynthesis: 3, 0
- D-Glutamine and D-glutamate metabolism: 3, 0
- Polyketide sugar unit biosynthesis: 2, 0
- Propanoate metabolism: 2, 0
- Glycerophospholipid metabolism: 2, 0
- Citrate cycle (TCA cycle): 2, 0
- Biosynthesis of unsaturated fatty acids: 2, 0
- Retinol metabolism: 2, 0
- patulin biosynthesis: 2, 0
- phytyl diphosphate biosynthesis: 2, 0
- Fatty Acid Degradation: 2, 0
- Chloroalkane and chloroalkene degradation: 2, 0
- glycolate and glyoxylate degradation III: 2, 0
- Cyanoamino acid metabolism: 2, 0
- Glutathione metabolism: 1, 0
- beta-pyrazole-1-ylalanine biosynthesis: 1, 0
- L-proline biosynthesis II (from arginine): 1, 0
- Galactose metabolism: 1, 0
- Glycerolipid metabolism: 1, 0
- TCA cycle IV (2-oxoglutarate decarboxylase): 1, 0
- chlorogenic acid degradation: 1, 0
- alliin metabolism: 1, 0
- rubber biosynthesis: 1, 0
- superoxide radicals degradation: 1, 0
- sorbitol biosynthesis II: 1, 0
- L-tyrosine degradation IV (to 4-methylphenol): 1, 0
- Polycyclic aromatic hydrocarbon degradation: 1, 0
- propene degradation: 1, 0
- Fatty acid elongation: 1, 0
- Isoquinoline alkaloid biosynthesis: 1, 0
- Carbon fixation pathways in prokaryotes: 1, 0
- Chlorocyclohexane and chlorobenzene degradation: 1, 0
- arachidonate metabolites biosynthesis: 1, 0
- acetyl-CoA biosynthesis II (NADP-dependent pyruvate dehydrogenase): 1, 0
- Vitamin B6 metabolism: 1, 0
- bile acid biosynthesis, neutral pathway: 1, 0
- Carbon fixation in photosynthetic organisms: 1, 0
- D-arabinose degradation II: 1, 0
- Phosphonate and phosphinate metabolism: 1, 0
- 4-hydroxyphenylacetate degradation: 1, 0
- C5-Branched dibasic acid metabolism: 1, 0
- DDT degradation: 1, 0
- superpathway of hexitol degradation (bacteria): 1, 0
- Spodoptera littoralis pheromone biosynthesis: 1, 0
- N-methyl-Δ1-pyrrolinium cation biosynthesis: 1, 0
- Caprolactam degradation: 1, 0
- Streptomycin biosynthesis: 1, 0
- Naphthalene degradation: 1, 0
- Atrazine degradation: 1, 0

Biomass reaction ECOLI_1_Biomass: H2O [cytosol] + ATP [cytosol] + NAD [cytosol] + NADP [cytosol] + CoA [cytosol] + FAD [cytosol] + Pyridoxal phosphate [cytosol] + S-Adenosyl-L-methionine [cytosol] + Fe2+ [cytosol] + L-Glutamate [cytosol] + Heme [cytosol] + Manganese [cytosol] + Glycine [cytosol] + Zn2+ [cytosol] + L-Alanine [cytosol] + GTP [cytosol] + L-Lysine [cytosol] + L-Aspartate [cytosol] + Sulfate [cytosol] + L-Arginine [cytosol] + CTP [cytosol] + L-Glutamine [cytosol] + L-Serine [cytosol] + TPP [cytosol] + L-Methionine [cytosol] + UTP [cytosol] + Ca2+ [cytosol] + L-Tryptophan [cytosol] + L-Phenylalanine [cytosol] + L-Tyrosine [cytosol] + L-Cysteine [cytosol] + Tetrahydrofolate [cytosol] + C00115 [cytosol] + L-Leucine [cytosol] + dATP [cytosol] + L-Histidine [cytosol] + 5-10-Methylenetetrahydrofolate [cytosol] + L-Proline [cytosol] + L-Asparagine [cytosol] + Co2+ [cytosol] + L-Valine [cytosol] + L-Threonine [cytosol] + 10-Formyltetrahydrofolate [cytosol] + K+ [cytosol] + Riboflavin [cytosol] + dGTP [cytosol] + Mg [cytosol] + L-Isoleucine [cytosol] + dCTP [cytosol] + TTP [cytosol] + Siroheme [cytosol] + NH3 [cytosol] + C03543 [cytosol] + 2-Octaprenyl-6-hydroxyphenol [cytosol] + kdo2-lipid iva [extracellular space] + Molybdate [cytosol] + cu2 [cytosol] + fe3 [cytosol] + murein5px4p [periplasm] + Phosphatidylethanolamine (dihexadecanoyl, n-C16:0) [cytosol] + pe160 [periplasm] + Phosphatidylethanolamine (dihexadec-9enoyl, n-C16:1) [cytosol] + pe161 [periplasm] => ADP [cytosol] + Phosphate [cytosol] + PPi [cytosol] + H+ [cytosol]

Biomass reaction E. coli biomass objective function (iJO1366) - WT - with 53.95 GAM estimate: 0.000223 2-Demethylmenaquinol 8 [cytosol] + 2.5e-05 [2Fe-2S] iron-sulfur cluster [cytosol] + 0.000248 [4Fe-4S] iron-sulfur cluster [cytosol] + 48.7529 H2O [cytosol] + 54.12 ATP [cytosol] + 0.001787 NAD [cytosol] + 4.5e-05 NADH [cytosol] + 0.000335 NADPH [cytosol] + 0.000112 NADP [cytosol] + 0.000168 CoA [cytosol] + 0.000223 FAD [cytosol] + 0.000223 Pyridoxal phosphate [cytosol] + 0.000223 S-Adenosyl-L-methionine [cytosol] + 0.006388 Fe2+ [cytosol] + 0.000279 Acetyl-CoA [cytosol] + 0.255712 L-Glutamate [cytosol] + 0.000223 Heme [cytosol] + 0.000658 Manganese [cytosol] + 0.595297 Glycine [cytosol] + 0.000324 Zn2+ [cytosol] + 0.499149 L-Alanine [cytosol] + 0.209121 GTP [cytosol] + 0.333448 L-Lysine [cytosol] + 0.234232 L-Aspartate [cytosol] + 0.000223 GSH [cytosol] + 0.004126 Sulfate [cytosol] + 0.28742 L-Arginine [cytosol] + 0.129799 CTP [cytosol] + 0.255712 L-Glutamine [cytosol] + 0.209684 L-Serine [cytosol] + 0.000223 TPP [cytosol] + 0.149336 L-Methionine [cytosol] + 0.140101 UTP [cytosol] + 0.004952 Ca2+ [cytosol] + 0.055234 L-Tryptophan [cytosol] + 0.180021 L-Phenylalanine [cytosol] + 0.133993 L-Tyrosine [cytosol] + 3.1e-05 Malonyl-CoA [cytosol] + 9.8e-05 Succinyl-CoA [cytosol] + 0.088988 L-Cysteine [cytosol] + 0.000223 Tetrahydrofolate [cytosol] + 2e-06 btn [cytosol] + 0.437778 L-Leucine [cytosol] + 0.024805 dATP [cytosol] + 0.03327 Putrescine [cytosol] + 0.092056 L-Histidine [cytosol] + 0.000223 5-10-Methylenetetrahydrofolate [cytosol] + 0.214798 L-Proline [cytosol] + 0.234232 L-Asparagine [cytosol] + 2.4e-05 Co2+ [cytosol] + 0.154187 glycogen [cytosol] + 0.411184 L-Valine [cytosol] + 0.246506 L-Threonine [cytosol] + 0.000223 adocbl [cytosol] + 0.000223 10-Formyltetrahydrofolate [cytosol] + 0.18569 K+ [cytosol] + 0.000223 chor [cytosol] + 0.000223 Riboflavin [cytosol] + 0.025612 dGTP [cytosol] + 0.000307 ni2 [cytosol] + 0.008253 Mg [cytosol] + 0.006744 Spermidine [cytosol] + 0.000223 QH2 [cytosol] + 0.282306 L-Isoleucine [cytosol] + 0.000223 5mthf [cytosol] + 0.025612 dCTP [cytosol] + 0.024805 TTP [cytosol] + 0.004952 cl [cytosol] + 0.000223 Siroheme [cytosol] + 0.012379 NH3 [cytosol] + 5.5e-05 udcpdp [cytosol] + 0.000223 Menaquinol [cytosol] + 7e-06 Molybdate [cytosol] + 0.000116 Bis-molybdopterin guanine dinucleotide [cytosol] + 0.002944 clpn160 [periplasm] + 0.00229 clpn161 [periplasm] + 0.00118 clpn181 [periplasm] + 0.008151 colipa [extracellular space] + 0.000674 cu2 [cytosol] + 0.000223 Enterochelin [cytosol] + 0.007428 fe3 [cytosol] + 0.000223 Heme O C49H56FeN4O5 [cytosol] + 3e-06 Lipoate (protein bound) [cytosol] + 7e-06 Molybdopterin cytosine dinucleotide [cytosol] + 7e-06 Molybdopterin guanine dinucleotide [cytosol] + 0.001345 murein3p3p [periplasm] + 0.000605 murein3px4p [periplasm] + 0.005381 murein4p4p [periplasm] + 0.005448 murein4px4p [periplasm] + 0.000673 murein4px4px4p [periplasm] + 0.012366 Phosphatidylethanolamine (dihexadecanoyl, n-C16:0) [cytosol] + 0.031798 pe160 [periplasm] + 0.009618 Phosphatidylethanolamine (dihexadec-9enoyl, n-C16:1) [cytosol] + 0.024732 pe161 [periplasm] + 0.004957 Phosphatidylethanolamine (dioctadec-11-enoyl, n-C18:1) [cytosol] + 0.012747 pe181 [periplasm] + 0.005707 Phosphatidylglycerol (dihexadecanoyl, n-C16:0) [cytosol] + 0.004892 pg160 [periplasm] + 0.004439 Phosphatidylglycerol (dihexadec-9-enoyl, n-C16:1) [cytosol] + 0.003805 pg161 [periplasm] + 0.002288 Phosphatidylglycerol (dioctadec-11-enoyl, n-C18:1) [cytosol] + 0.001961 pg181 [periplasm] => 53.95 ADP [cytosol] + 53.9459 Phosphate [cytosol] + 0.749831 PPi [cytosol] + 53.95 H+ [cytosol]